AGORA2 Lactobacillus brevis subsp gravesensis ATCC 27305: Valine, leucine, and isoleucine metabolism
Organism: Lactobacillus brevis subsp gravesensis ATCC 27305
23 reactions and 15 genes.
Reactions are grouped by the subsystem they have in other AGORA2 strains.

1. dihydroxy-acid dehydratase (2,3-dihydroxy-3-methylbutanoate), EC 4.2.1.9
   (R)-2,3-Dihydroxy-3-methylbutanoate -> 3-methyl-2-oxobutanoate + H2O  (cytoplasm)
   Genes: 525310.3.1461.peg

2. 3-methyl-2-oxobutanoate synthase, EC 2.3.3.13, 4.1.3.12
   3-Carboxy-3-hydroxy-4-methylpentanoate + CoA + H+ <-> 3-methyl-2-oxobutanoate + Acetyl-CoA + H2O  (cytoplasm)
   Genes: 525310.3.788.peg

3. Valine Transaminase, EC 2.6.1.42, 2.6.1.6
   2-Oxoglutarate + L-valine <-> 3-methyl-2-oxobutanoate + L-glutamate  (cytoplasm)
   Genes: 525310.3.2767_18.peg or 525310.3.2768_18.peg

4. Isoleucine Transaminase, EC 2.6.1.42
   2-Oxoglutarate + L-isoleucine <-> 3-methyl-2-oxopentanoate + L-glutamate  (cytoplasm)
   Genes: 525310.3.2767_18.peg or 525310.3.2768_18.peg

5. Leucine Transaminase, EC 2.6.1.42, 2.6.1.6, 2.6.1.67
   2-Oxoglutarate + L-leucine <-> 4-methyl-2-oxopentanoate + L-glutamate  (cytoplasm)
   Genes: 525310.3.2767_18.peg or 525310.3.2768_18.peg

6. 3 hydroxyisobutyrate dehydrogenase, EC 1.1.1.31
   3-hydroxy-2-methylpropanoate + NAD+ -> 2-methyl-3-oxopropanoate + H+ + NADH  (cytoplasm)
   Genes: 525310.3.peg.1113

7. (2R,3S)-3-methylmalate:NAD+ oxidoreductase
   D-erythro-3-Methylmalate + NAD+ -> 2-Oxobutanoate + CO2 + NADH  (cytoplasm)
   Genes: 525310.3.789.peg

8. (S)-2-Aceto-2-hydroxybutanoate pyruvate-lyase (carboxylating), EC 2.2.1.6
   2-Oxobutanoate + Hydroxy ethyl Thiamin diphosphate <-> (S)-2-Aceto-2-hydroxybutanoate + Thiamine diphosphate  (cytoplasm)
   Genes: 525310.3.1466_6.peg

9. (S)-2-Aceto-2-hydroxybutanoate isomerase, EC 1.1.1.86, 5.4.99.3
   (S)-2-Aceto-2-hydroxybutanoate <-> (R)-3-Hydroxy-3-methyl-2-oxopentanoate  (cytoplasm)
   Genes: 525310.3.peg.1467

10. (R)-2,3-Dihydroxy-3-methylpentanoate:NADP+ oxidoreductase, EC 1.1.1.86
   (R)-2,3-Dihydroxy-3-methylpentanoate + NADP+ <-> (R)-3-Hydroxy-3-methyl-2-oxopentanoate + H+ + NADPH  (cytoplasm)
   Genes: 525310.3.peg.1467

11. ketol-acid reductoisomerase (2-Acetolactate), EC 1.1.1.86
   (S)-2-Aceto-2-hydroxybutanoate + H+ + NADPH <-> (R)-2,3-Dihydroxy-3-methylpentanoate + NADP+  (cytoplasm)
   Genes: 525310.3.1467.peg

12. Dihydroxy-acid dehydratase (2,3-dihydroxy-3-methylpentanoate), EC 4.2.1.9
   (R)-2,3-Dihydroxy-3-methylpentanoate -> 3-methyl-2-oxopentanoate + H2O  (cytoplasm)
   Genes: 525310.3.1461.peg

13. pyruvatethiamin diphosphate acetaldehydetransferase, EC 2.2.1.6
   H+ + Pyruvate + Thiamine diphosphate -> CO2 + Hydroxy ethyl Thiamin diphosphate  (cytoplasm)
   Genes: 525310.3.peg.1466

14. 2-Acetolactate pyruvate-lyase (carboxylating), EC 2.2.1.6
   (S)-2-Acetolactate + Thiamine diphosphate <-> Hydroxy ethyl Thiamin diphosphate + Pyruvate  (cytoplasm)
   Genes: 525310.3.1466_6.peg

15. Lipoamide synthase, EC 1.2.4.1
   S-Acetyldihydrolipoamide + Thiamine diphosphate -> Hydroxy ethyl Thiamin diphosphate + lipoamide  (cytoplasm)
   Genes: 525310.3.peg.2796 and 525310.3.peg.2797

16. 3-isopropylmalate dehydrogenase (EC 1.1.1.85)
   3-Carboxy-2-hydroxy-4-methylpentanoate + NAD+ <-> 3-Carboxy-4-methyl-2-oxopentanoate + H+ + NADH  (cytoplasm)
   Genes: 525310.3.789.peg

17. 2-Oxo-4-methyl-3-carboxypentanoate decarboxylation, EC 1.1.1.85
   3-Carboxy-4-methyl-2-oxopentanoate + H+ -> 4-methyl-2-oxopentanoate + CO2  (cytoplasm)

18. 3-isopropylmalate dehydratase, EC 4.2.1.33
   3-Carboxy-2-hydroxy-4-methylpentanoate <-> 2-Isopropylmaleate + H2O  (cytoplasm)
   Genes: 525310.3.790_15.peg or 525310.3.791_16.peg

19. 2-isopropylmalate hydratase, EC 4.2.1.33
   2-Isopropylmaleate + H2O <-> 3-Carboxy-3-hydroxy-4-methylpentanoate  (cytoplasm)
   Genes: 525310.3.790_15.peg or 525310.3.791_16.peg

20. ketol-acid reductoisomerase (2,3-dihydroxy-3-methylbutanoate), EC 1.1.1.86
   (R)-2,3-Dihydroxy-3-methylbutanoate + NADP+ <-> (S)-2-Acetolactate + H+ + NADPH  (cytoplasm)
   Genes: 525310.3.1467.peg

21. (S)-2-Acetolactate isomerase, EC 5.4.99.3, 1.1.1.86
   (S)-2-Acetolactate <-> 2-Oxo-3-hydroxyisovalerate  (cytoplasm)
   Genes: 525310.3.1467.peg

22. ketol-acid reductoisomerase (2,3-dihydroxy-3-methylbutanoate), EC 1.1.1.86
   (R)-2,3-Dihydroxy-3-methylbutanoate + NADP+ <-> 2-Oxo-3-hydroxyisovalerate + H+ + NADPH  (cytoplasm)
   Genes: 525310.3.1467.peg

23. 2-Methylacetyl-CoA thiolase, EC 2.3.1.16
   2-methylacetoacetyl-CoA(4-) + CoA -> Acetyl-CoA + Propanoyl-CoA  (cytoplasm)
   Genes: 525310.3.peg.2

Genes: 525310.3.peg.1467, 525310.3.788.peg, 525310.3.1466_6.peg, 525310.3.peg.1466, 525310.3.1467.peg, 525310.3.1461.peg, 525310.3.peg.1113, 525310.3.2767_18.peg, 525310.3.2768_18.peg, 525310.3.789.peg, 525310.3.790_15.peg, 525310.3.791_16.peg, 525310.3.peg.2796, 525310.3.peg.2797, 525310.3.peg.2